De Novo Triacylglycerol Biosynthesis TG(a-21:0/10:0/i-16:0) (SMP0037886, PW038790)

Organism: Homo sapiens
Category: Metabolic

Description
A triglyceride (TG, triacylglycerol, TAG, or triacylglyceride) is an ester derived from glycerol and three fatty acids. Triglycerides are the main constituents of body fat in humans and other animals, as well as vegetable fat. They are also present in the blood to enable the bidirectional transference of adipose fat and blood glucose from the liver, and are a major component of human skin oils. (Wikipedia) De novo biosynthesis of triglycerides is also known as the phosphatidic acid pathway, and it is mainly associated with the liver and adipose tissue. All membrane-localized enzymes are coloured dark green in the image. First, dihydroxyacetone phosphate (or glycerone phosphate) from glycolysis is used by the cytosolic enzyme glycerol-3-phosphate dehydrogenase [NAD(+)] to synthesize sn-glycerol 3-phosphate. Second, the mitochondrial outer membrane enzyme glycerol-3-phosphate acyltransferase esterifies an acyl-group to the sn-1 position of sn-glycerol 3-phosphate to form 1-acyl-sn-glycerol 3-phosphate (lysophosphatidic acid or LPA). The next three steps are localized to the endoplasmic reticulum membrane. The enzyme 1-acyl-sn-glycerol-3-phosphate acyltransferase converts LPA into phosphatidic acid (1,2-diacyl-sn-glycerol 3-phosphate) by esterifying an acyl-group to the sn-2 position of the glycerol backbone. Next, magnesium-dependent phosphatidate phosphatase catalyzes the conversion of phosphatidic acid into diacylglycerol. Last, the enzyme diacylglycerol O-acyltransferase synthesizes triacylglycerol from diacylglycerol and a fatty acyl-CoA.

Proteins
Glycerol-3-phosphate acyltransferase 1, mitochondrial (GPAM, Q9HCL2); Glycerol-3-phosphate dehydrogenase [NAD(+)], cytoplasmic (GPD1, P21695); 1-acyl-sn-glycerol-3-phosphate acyltransferase alpha (AGPAT1, Q99943); Diacylglycerol O-acyltransferase 1 (DGAT1, O75907); Phosphatidate phosphatase LPIN1 (LPIN1, Q14693)

Metabolites
Anteisoheneicosanoyl-CoA; Coenzyme A; DG(a-21:0/10:0/0:0); Decanoyl-CoA; Dihydroxyacetone phosphate; Glycerol 3-phosphate; Hydrogen Ion; Isohexadecanoyl-CoA; LPA(a-21:0/0:0); NAD; NADH; PA(a-21:0/10:0); Phosphate; TG(a-21:0/10:0/i-16:0); Water

Steps
1. NADH + Dihydroxyacetone phosphate + Hydrogen Ion => NAD + Glycerol 3-phosphate; enzyme: Glycerol-3-phosphate dehydrogenase [NAD(+)], cytoplasmic (GPD1)
2. Anteisoheneicosanoyl-CoA + Glycerol 3-phosphate => Coenzyme A + LPA(a-21:0/0:0); enzyme: Glycerol-3-phosphate acyltransferase 1, mitochondrial (GPAM)
3. LPA(a-21:0/0:0) + Decanoyl-CoA => Coenzyme A + PA(a-21:0/10:0); enzyme: 1-acyl-sn-glycerol-3-phosphate acyltransferase alpha (AGPAT1)
4. Water + PA(a-21:0/10:0) => DG(a-21:0/10:0/0:0) + Phosphate; enzyme: Phosphatidate phosphatase LPIN1 (LPIN1)
5. Isohexadecanoyl-CoA + DG(a-21:0/10:0/0:0) => TG(a-21:0/10:0/i-16:0) + Coenzyme A; enzyme: Diacylglycerol O-acyltransferase 1 (DGAT1)

Linked pathways
Glycolysis via Dihydroxyacetone phosphate

References
PMID 18238778, PMID 21873652, PMID 16214399, PMID 8944226, PMID 24549054, PMID 7772607, PMID 14702039, PMID 17974005